Porphyrin metabolism - Rickettsia prowazekii Katsinyian
KEGG pathway rps00860
Organism: Rickettsia prowazekii Katsinyian (Prokaryotes > Bacteria > Alphaproteobacteria > Rickettsia)
Genes are placed on KEGG's reference pathway by orthology. The organism may not use every step.
Class: Metabolism > Metabolism of cofactors and vitamins

Porphyrins are a group of chemical compounds with the backbone ring structure consisting of four linked pyrrole units. Metal complexes of porphyrins, as well as those of corrinoids with the one-carbon shorter ring structure, play important biological roles. They include iron-containing heme, magnesium-containing chlorophyll, nickel-containing coenzyme F430 and cobalt-containing cobamide (such as vitamin B12 coenzyme) as shown in this map.

## Heme biosynthesis, plants and bacteria, glutamate => heme (module M00121, partly present)
1) L-Glutamate => L-Glutamyl-tRNA(Glu). tRNA(Glu) + L-Glutamate + ATP <=> L-Glutamyl-tRNA(Glu) + Diphosphate + AMP (R05578, EC 6.1.1.17). Catalysed by glutamyl-tRNA synthetase: M9Y_01590, gltX (M9Y_03000).
2) L-Glutamyl-tRNA(Glu) => (S)-4-Amino-5-oxopentanoate. Reaction R04109. No gene is listed for this step.
3) (S)-4-Amino-5-oxopentanoate => 5-Aminolevulinate. Reaction R02272. No gene is listed for this step.
4) 5-Aminolevulinate => Porphobilinogen. 2 5-Aminolevulinate <=> Porphobilinogen + 2 H2O (R00036, EC 4.2.1.24). Catalysed by porphobilinogen synthase: M9Y_02595.
5) Porphobilinogen => Hydroxymethylbilane. 4 Porphobilinogen + H2O <=> Hydroxymethylbilane + 4 Ammonia (R00084, EC 2.5.1.61). Catalysed by hydroxymethylbilane synthase: hemC (M9Y_02270).
6) Hydroxymethylbilane => Uroporphyrinogen III. Reaction R03165. No gene is listed for this step.
7) Uroporphyrinogen III => Coproporphyrinogen III. Uroporphyrinogen III <=> Coproporphyrinogen III + 4 CO2 (R03197, EC 4.1.1.37). Catalysed by uroporphyrinogen decarboxylase: hemE (M9Y_04295).
8) Coproporphyrinogen III => Protoporphyrinogen IX. Coproporphyrinogen III + Oxygen <=> Protoporphyrinogen IX + 2 CO2 + 2 H2O (R03220, EC 1.3.3.3). Catalysed by coproporphyrinogen III oxidase: M9Y_04280.
9) Protoporphyrinogen IX => Protoporphyrin. Protoporphyrinogen IX + 3 Acceptor <=> Protoporphyrin + 3 Reduced acceptor (R12605, EC 1.3.99.-). Catalysed by protoporphyrinogen IX oxidase: M9Y_04285.
10) Protoporphyrin => Heme. Protoporphyrin + Fe2+ <=> Heme + 2 H+ (R00310, EC 4.98.1.1). Catalysed by protoporphyrin/coproporphyrin ferrochelatase: hemH (M9Y_04290).

## Further reactions
* Coproporphyrin III => Fe-coproporphyrin III. Fe-coproporphyrin III + 2 H+ <=> Coproporphyrin III + Fe2+ (R11329, EC 4.99.1.9). Catalysed by protoporphyrin/coproporphyrin ferrochelatase: hemH.
* Glycine => 5-Aminolevulinate. Succinyl-CoA + Glycine <=> 5-Aminolevulinate + CoA + CO2 (R00830, EC 2.3.1.37). Catalysed by 5-aminolevulinate synthase: M9Y_04080.
* Uroporphyrinogen I => Coproporphyrinogen I. Uroporphyrinogen I <=> Coproporphyrinogen I + 4 CO2 (R04972, EC 4.1.1.37). Catalysed by uroporphyrinogen decarboxylase: hemE.
* Heme => Heme O. Heme + H2O + trans,trans-Farnesyl diphosphate <=> Heme O + Diphosphate (R07411, EC 2.5.1.141). Catalysed by heme o synthase: M9Y_01690.
* Heme O => Heme A. Heme O + H2O + 2 Acceptor <=> Heme A + 2 Reduced acceptor (R07412, EC 1.17.99.9). Catalysed by heme a synthase: M9Y_01255.
